One subsystem of AGORA2 Pseudomonas putida F1, a genome-scale metabolic model of Pseudomonas putida F1, version 2.01: 408 reactions (part 2 of 2).
Reactions are grouped by the subsystem they have in other AGORA2 strains.

202. Glycyl-L-methionine transport via ABC system, periplasmatic
   ATP [cytoplasm] + Glycyl-L-methionine [periplasm] + Water [cytoplasm] -> ADP [cytoplasm] + Glycyl-L-methionine [cytoplasm] + proton [cytoplasm] + hydrogenphosphate [cytoplasm]

203. Glycylphenylalanine diffusion extracellular to periplasm
   Glycylphenylalanine [extracellular] <-> Glycylphenylalanine [periplasm]

204. Glycyl-L-phenylalanine transport via ABC system, periplasmatic
   ATP [cytoplasm] + Glycylphenylalanine [periplasm] + Water [cytoplasm] -> ADP [cytoplasm] + Glycylphenylalanine [cytoplasm] + proton [cytoplasm] + hydrogenphosphate [cytoplasm]

205. Glycylproline diffusion extracellular to periplasm
   Glycylproline [extracellular] <-> Glycylproline [periplasm]

206. Glycyl-L-proline transport via ABC system, periplasmatic
   ATP [cytoplasm] + Glycylproline [periplasm] + Water [cytoplasm] -> ADP [cytoplasm] + Glycylproline [cytoplasm] + proton [cytoplasm] + hydrogenphosphate [cytoplasm]

207. Glycyl-L-tyrosine diffusion extracellular to periplasm
   Glycyl-L-tyrosine [extracellular] <-> Glycyl-L-tyrosine [periplasm]

208. Glycyl-L-tyrosine transport via ABC system, periplasmatic
   ATP [cytoplasm] + Glycyl-L-tyrosine [periplasm] + Water [cytoplasm] -> ADP [cytoplasm] + Glycyl-L-tyrosine [cytoplasm] + proton [cytoplasm] + hydrogenphosphate [cytoplasm]

209. Glycine diffusion extracellular to periplasm
   Glycine [extracellular] <-> Glycine [periplasm]

210. Glycine Reversible Transport via Proton Symport, periplasmatic
   Glycine [periplasm] + proton [periplasm] <-> Glycine [cytoplasm] + proton [cytoplasm]

211. Guanine diffusion extracellular to periplasm
   Guanine [extracellular] <-> Guanine [periplasm]

212. guanine transport in via proton symport, periplasmatic
   Guanine [periplasm] + proton [periplasm] -> Guanine [cytoplasm] + proton [cytoplasm]

213. Water diffusion extracellular to periplasm
   Water [extracellular] <-> Water [periplasm]

214. H2O Transport via Diffusion, periplasmatic
   Water [periplasm] <-> Water [cytoplasm]

215. Hydrogen sulfide diffusion extracellular to periplasm
   Hydrogen sulfide [extracellular] <-> Hydrogen sulfide [periplasm]

216. h2s transport (diffusion), periplasmatic
   Hydrogen sulfide [periplasm] <-> Hydrogen sulfide [cytoplasm]

217. Hexadecanoate (n-C16:0) diffusion extracellular to periplasm
   Hexadecanoate (n-C16:0) [extracellular] <-> Hexadecanoate (n-C16:0) [periplasm]

218. Hexadecanoate transport via proton symport, periplasmatic
   proton [periplasm] + Hexadecanoate (n-C16:0) [periplasm] -> proton [cytoplasm] + Hexadecanoate (n-C16:0) [cytoplasm]

219. hexanesulfonate diffusion extracellular to periplasm
   hexanesulfonate [extracellular] <-> hexanesulfonate [periplasm]

220. hexanesulfonate transport via ABC system, periplasmatic
   ATP [cytoplasm] + Water [cytoplasm] + hexanesulfonate [periplasm] -> ADP [cytoplasm] + proton [cytoplasm] + hexanesulfonate [cytoplasm] + hydrogenphosphate [cytoplasm]

221. Mercury (Hg+2) ABC transporter, periplasmatic
   ATP [cytoplasm] + Water [cytoplasm] + Hg2+ [cytoplasm] -> ADP [cytoplasm] + proton [cytoplasm] + Hg2+ [periplasm] + hydrogenphosphate [cytoplasm]

222. Hg2+ diffusion extracellular to periplasm
   Hg2+ [extracellular] <-> Hg2+ [periplasm]

223. L-histidine diffusion extracellular to periplasm
   L-histidine [extracellular] <-> L-histidine [periplasm]

224. Transport of L-Histidine by Y+ Transporter, periplasmatic
   L-histidine [cytoplasm] <-> L-histidine [periplasm]

225. L histidine transport in via proton symport, periplasmatic
   proton [periplasm] + L-histidine [periplasm] -> proton [cytoplasm] + L-histidine [cytoplasm]

226. Hypoxanthine diffusion extracellular to periplasm
   Hypoxanthine [extracellular] <-> Hypoxanthine [periplasm]

227. Hypoxanthine Transport, periplasmatic
   Hypoxanthine [periplasm] <-> Hypoxanthine [cytoplasm]

228. proton diffusion extracellular to periplasm
   proton [extracellular] <-> proton [periplasm]

229. L-isoleucine diffusion extracellular to periplasm
   L-isoleucine [extracellular] <-> L-isoleucine [periplasm]

230. L-isoleucine transport via ABC system, periplasmatic
   ATP [cytoplasm] + Water [cytoplasm] + L-isoleucine [periplasm] -> ADP [cytoplasm] + proton [cytoplasm] + L-isoleucine [cytoplasm] + hydrogenphosphate [cytoplasm]

231. L-isoleucine reversible transport via proton symport, periplasmatic
   proton [periplasm] + L-isoleucine [periplasm] <-> proton [cytoplasm] + L-isoleucine [cytoplasm]

232. Transport of L-Isoleucine  via Sodium Symport, periplasmatic
   L-isoleucine [periplasm] + Sodium [periplasm] -> L-isoleucine [cytoplasm] + Sodium [cytoplasm]

233. Isethionic acid diffusion extracellular to periplasm
   Isethionic acid [extracellular] <-> Isethionic acid [periplasm]

234. isethionate transport via ABC system, periplasmatic
   ATP [cytoplasm] + Water [cytoplasm] + Isethionic acid [periplasm] -> ADP [cytoplasm] + proton [cytoplasm] + Isethionic acid [cytoplasm] + hydrogenphosphate [cytoplasm]

235. Isovalerate, 3-Methylbutanoate diffusion extracellular to periplasm
   Isovalerate, 3-Methylbutanoate [extracellular] <-> Isovalerate, 3-Methylbutanoate [periplasm]

236. Isovalerate transport via proton symport, periplasmatic
   proton [periplasm] + Isovalerate, 3-Methylbutanoate [periplasm] <-> proton [cytoplasm] + Isovalerate, 3-Methylbutanoate [cytoplasm]

237. D-lactate diffusion extracellular to periplasm
   D-lactate [extracellular] <-> D-lactate [periplasm]

238. D-Lactate Transport via Proton Symport, periplasmatic
   proton [periplasm] + D-lactate [periplasm] <-> proton [cytoplasm] + D-lactate [cytoplasm]

239. L-lactate diffusion extracellular to periplasm
   L-lactate [extracellular] <-> L-lactate [periplasm]

240. L-Lactate Reversible Transport via Proton Symport, periplasmatic
   proton [periplasm] + L-lactate [periplasm] <-> proton [cytoplasm] + L-lactate [cytoplasm]

241. L-cysteate(1-) diffusion extracellular to periplasm
   L-cysteate(1-) [extracellular] <-> L-cysteate(1-) [periplasm]

242. L-cysteate transport via ABC system, periplasmatic
   L-cysteate(1-) [periplasm] + ATP [cytoplasm] + Water [cytoplasm] -> L-cysteate(1-) [cytoplasm] + ADP [cytoplasm] + proton [cytoplasm] + hydrogenphosphate [cytoplasm]

243. L-leucine diffusion extracellular to periplasm
   L-leucine [extracellular] <-> L-leucine [periplasm]

244. L-leucine transport via ABC system, periplasmatic
   ATP [cytoplasm] + Water [cytoplasm] + L-leucine [periplasm] -> ADP [cytoplasm] + proton [cytoplasm] + L-leucine [cytoplasm] + hydrogenphosphate [cytoplasm]

245. L-leucine reversible transport via proton symport, periplasmatic
   proton [periplasm] + L-leucine [periplasm] <-> proton [cytoplasm] + L-leucine [cytoplasm]

246. Transport of L-Leucine via Sodium Symport, periplasmatic
   L-leucine [periplasm] + Sodium [periplasm] -> L-leucine [cytoplasm] + Sodium [cytoplasm]

247. L-lysine diffusion extracellular to periplasm
   L-lysine [extracellular] <-> L-lysine [periplasm]

248. L-lysine reversible transport via proton symport, periplasmatic
   proton [periplasm] + L-lysine [periplasm] <-> proton [cytoplasm] + L-lysine [cytoplasm]

249. L-lysine transport out via proton antiport (cytoplasm to extracellular), periplasmatic
   proton [periplasm] + L-lysine [cytoplasm] -> proton [cytoplasm] + L-lysine [periplasm]

250. Maltose diffusion extracellular to periplasm
   Maltose [extracellular] <-> Maltose [periplasm]

251. maltose transport via PEP:Pyr PTS, periplasmatic
   Maltose [periplasm] + Phosphoenolpyruvate [cytoplasm] -> Maltose 6-phosphate [cytoplasm] + Pyruvate [cytoplasm]

252. (S)-malate(2-) diffusion extracellular to periplasm
   L-malate [extracellular] <-> L-malate [periplasm]

253. L-malate reversible transport via proton symport, periplasmatic
   proton [periplasm] + L-malate [periplasm] <-> proton [cytoplasm] + L-malate [cytoplasm]

254. D-Mannose diffusion extracellular to periplasm
   D-Mannose [extracellular] <-> D-Mannose [periplasm]

255. D-mannose transport via PEP:Pyr PTS, periplasmatic
   D-Mannose [periplasm] + Phosphoenolpyruvate [cytoplasm] -> D-Mannose 6-phosphate [cytoplasm] + Pyruvate [cytoplasm]

256. methanol diffusion extracellular to periplasm
   methanol [extracellular] <-> methanol [periplasm]

257. Methanol Diffusion, periplasmatic
   methanol [periplasm] <-> methanol [cytoplasm]

258. L-methionyl-L-alanine diffusion extracellular to periplasm
   L-methionyl-L-alanine [extracellular] <-> L-methionyl-L-alanine [periplasm]

259. L-methionyl-L-alanine transport via ABC system, periplasmatic
   ATP [cytoplasm] + Water [cytoplasm] + L-methionyl-L-alanine [periplasm] -> ADP [cytoplasm] + proton [cytoplasm] + L-methionyl-L-alanine [cytoplasm] + hydrogenphosphate [cytoplasm]

260. L-methionine-R-sulfoxide diffusion extracellular to periplasm
   L-methionine-R-sulfoxide [extracellular] <-> L-methionine-R-sulfoxide [periplasm]

261. L-methionine R-oxide transport via ABC system, periplasmatic
   ATP [cytoplasm] + Water [cytoplasm] + L-methionine-R-sulfoxide [periplasm] -> ADP [cytoplasm] + proton [cytoplasm] + L-methionine-R-sulfoxide [cytoplasm] + hydrogenphosphate [cytoplasm]

262. L-Methionine Sulfoxide diffusion extracellular to periplasm
   L-Methionine Sulfoxide [extracellular] <-> L-Methionine Sulfoxide [periplasm]

263. L-methionine S-oxide transport via ABC system, periplasmatic
   ATP [cytoplasm] + Water [cytoplasm] + L-Methionine Sulfoxide [periplasm] -> ADP [cytoplasm] + proton [cytoplasm] + L-Methionine Sulfoxide [cytoplasm] + hydrogenphosphate [cytoplasm]

264. D-Methionine diffusion extracellular to periplasm
   D-Methionine [extracellular] <-> D-Methionine [periplasm]

265. D-methionine transport via ABC system, periplasmatic
   ATP [cytoplasm] + Water [cytoplasm] + D-Methionine [periplasm] -> ADP [cytoplasm] + proton [cytoplasm] + D-Methionine [cytoplasm] + hydrogenphosphate [cytoplasm]

266. L-methionine diffusion extracellular to periplasm
   L-methionine [extracellular] <-> L-methionine [periplasm]

267. L-methionine transport via ABC system, periplasmatic
   ATP [cytoplasm] + Water [cytoplasm] + L-methionine [periplasm] -> ADP [cytoplasm] + proton [cytoplasm] + L-methionine [cytoplasm] + hydrogenphosphate [cytoplasm]

268. magnesium diffusion extracellular to periplasm
   magnesium [extracellular] <-> magnesium [periplasm]

269. magnesium transport via ABC system, periplasmatic
   ATP [cytoplasm] + Water [cytoplasm] + magnesium [periplasm] -> ADP [cytoplasm] + proton [cytoplasm] + magnesium [cytoplasm] + hydrogenphosphate [cytoplasm]

270. magnesium transport in/out via permease (no H+), periplasmatic
   magnesium [cytoplasm] <-> magnesium [periplasm]

271. Menaquinone Secretion/ Uptake (Menaquinone 8), periplasmatic
   Menaquinone 8 [cytoplasm] <-> Menaquinone 8 [periplasm]

272. Menaquinone 8 diffusion extracellular to periplasm
   Menaquinone 8 [extracellular] <-> Menaquinone 8 [periplasm]

273. Mn2+ diffusion extracellular to periplasm
   Mn2+ [extracellular] <-> Mn2+ [periplasm]

274. manganese transport in via proton symport, periplasmatic
   proton [periplasm] + Mn2+ [periplasm] -> proton [cytoplasm] + Mn2+ [cytoplasm]

275. D-Mannitol diffusion extracellular to periplasm
   D-Mannitol [extracellular] <-> D-Mannitol [periplasm]

276. mannitol transport via PEP:Pyr PTS, periplasmatic
   D-Mannitol [periplasm] + Phosphoenolpyruvate [cytoplasm] -> D-Mannitol 1-phosphate [cytoplasm] + Pyruvate [cytoplasm]

277. 3-(n-Morpholino)Propanesulfonic Acid diffusion extracellular to periplasm
   3-(n-Morpholino)Propanesulfonic Acid [extracellular] <-> 3-(n-Morpholino)Propanesulfonic Acid [periplasm]

278. MOPS transport via ABC system, periplasmatic
   ATP [cytoplasm] + Water [cytoplasm] + 3-(n-Morpholino)Propanesulfonic Acid [periplasm] -> ADP [cytoplasm] + proton [cytoplasm] + 3-(n-Morpholino)Propanesulfonic Acid [cytoplasm] + hydrogenphosphate [cytoplasm]

279. methanesulfonate diffusion extracellular to periplasm
   methanesulfonate [extracellular] <-> methanesulfonate [periplasm]

280. methanesulfonate transport via ABC system (periplasm), periplasmatic
   ATP [cytoplasm] + Water [cytoplasm] + methanesulfonate [periplasm] -> ADP [cytoplasm] + proton [cytoplasm] + methanesulfonate [cytoplasm] + hydrogenphosphate [cytoplasm]

281. Sodium diffusion extracellular to periplasm
   Sodium [extracellular] <-> Sodium [periplasm]

282. Nicotinate diffusion extracellular to periplasm
   Nicotinate [extracellular] <-> Nicotinate [periplasm]

283. Sodium Proton Antiporter (H:Na Is 1:1), periplasmatic
   proton [periplasm] + Sodium [cytoplasm] <-> proton [cytoplasm] + Sodium [periplasm]

284. Nicotinamide diffusion extracellular to periplasm
   Nicotinamide [extracellular] <-> Nicotinamide [periplasm]

285. Nitrosochloramphenicol diffusion extracellular to periplasm
   Nitrosochloramphenicol [extracellular] <-> Nitrosochloramphenicol [periplasm]

286. Nitrosochloramphenicol transport, reversible, hypothetical reaction, periplasmatic
   Nitrosochloramphenicol [periplasm] <-> Nitrosochloramphenicol [cytoplasm]

287. Neoprontosil diffusion extracellular to periplasm
   Neoprontosil [extracellular] <-> Neoprontosil [periplasm]

288. Neoprontosil transport via proton symport, periplasmatic
   proton [periplasm] + Neoprontosil [periplasm] <-> proton [cytoplasm] + Neoprontosil [cytoplasm]

289. Transport of Ammonium ion, periplasmatic
   Ammonium [periplasm] <-> Ammonium [cytoplasm]

290. Ammonium diffusion extracellular to periplasm
   Ammonium [extracellular] <-> Ammonium [periplasm]

291. NMN diffusion extracellular to periplasm
   NMN [extracellular] <-> NMN [periplasm]

292. NMN permease, periplasmatic
   NMN [periplasm] -> NMN [cytoplasm]

293. Nitrite diffusion extracellular to periplasm
   Nitrite [extracellular] <-> Nitrite [periplasm]

294. nitrite transport in via proton symport, reversible, periplasmatic
   proton [periplasm] + Nitrite [periplasm] <-> proton [cytoplasm] + Nitrite [cytoplasm]

295. nitrate transport in via nitrite antiport, periplasmatic
   Nitrite [cytoplasm] + Nitrate [periplasm] -> Nitrite [periplasm] + Nitrate [cytoplasm]

296. Nitrate diffusion extracellular to periplasm
   Nitrate [extracellular] <-> Nitrate [periplasm]

297. nitrate transport via ABC system, periplasmatic, EC 3.6.3.26
   ATP [cytoplasm] + Water [cytoplasm] + Nitrate [periplasm] -> ADP [cytoplasm] + proton [cytoplasm] + Nitrate [cytoplasm] + hydrogenphosphate [cytoplasm]

298. nitrate transport in via proton symport, periplasmatic
   proton [periplasm] + Nitrate [periplasm] -> proton [cytoplasm] + Nitrate [cytoplasm]

299. Nitrazepam, Benzalin, Neozepam diffusion extracellular to periplasm
   Nitrazepam, Benzalin, Neozepam [extracellular] <-> Nitrazepam, Benzalin, Neozepam [periplasm]

300. Nitrazepam transport, reversible, hypothetical reaction, periplasmatic
   Nitrazepam, Benzalin, Neozepam [periplasm] <-> Nitrazepam, Benzalin, Neozepam [cytoplasm]

301. O2 diffusion extracellular to periplasm
   O2 [extracellular] <-> O2 [periplasm]

302. O2 Transport (Diffusion), periplasmatic
   O2 [periplasm] <-> O2 [cytoplasm]

303. octadecanoate (n-C18:0) diffusion extracellular to periplasm
   octadecanoate (n-C18:0) [extracellular] <-> octadecanoate (n-C18:0) [periplasm]

304. Octadecanoate transport via proton symport, periplasmatic
   proton [periplasm] + octadecanoate (n-C18:0) [periplasm] -> proton [cytoplasm] + octadecanoate (n-C18:0) [cytoplasm]

305. Olsalazine diffusion extracellular to periplasm
   Olsalazine [extracellular] <-> Olsalazine [periplasm]

306. Olsalazine transport via proton symport, periplasmatic
   proton [periplasm] + Olsalazine [periplasm] <-> proton [cytoplasm] + Olsalazine [cytoplasm]

307. Oxalate secretion by diffusion, periplasmatic
   oxalate(2-) [cytoplasm] -> oxalate(2-) [periplasm]

308. oxalate(2-) diffusion extracellular to periplasm
   oxalate(2-) [extracellular] <-> oxalate(2-) [periplasm]

309. Lead diffusion extracellular to periplasm
   Lead [extracellular] <-> Lead [periplasm]

310. Lead (Pb+2) ABC transporter, periplasmatic
   ATP [cytoplasm] + Water [cytoplasm] + Lead [cytoplasm] -> ADP [cytoplasm] + proton [cytoplasm] + Lead [periplasm] + hydrogenphosphate [cytoplasm]

311. Protoheme diffusion extracellular to periplasm
   Protoheme [extracellular] <-> Protoheme [periplasm]

312. Heme transport via ABC system, periplasmatic
   ATP [cytoplasm] + Water [cytoplasm] + Protoheme [periplasm] -> ADP [cytoplasm] + proton [cytoplasm] + Protoheme [cytoplasm] + hydrogenphosphate [cytoplasm]

313. L-phenylalanine diffusion extracellular to periplasm
   L-phenylalanine [extracellular] <-> L-phenylalanine [periplasm]

314. L-phenylalanine reversible transport via proton symport, periplasmatic
   proton [periplasm] + L-phenylalanine [periplasm] <-> proton [cytoplasm] + L-phenylalanine [cytoplasm]

315. keto-phenylpyruvate diffusion extracellular to periplasm
   keto-phenylpyruvate [extracellular] <-> keto-phenylpyruvate [periplasm]

316. Phenylpyruvate transport in via proton symport reversible, periplasmatic
   proton [periplasm] + keto-phenylpyruvate [periplasm] <-> proton [cytoplasm] + keto-phenylpyruvate [cytoplasm]

317. Pimelate diffusion extracellular to periplasm
   Pimelate [extracellular] <-> Pimelate [periplasm]

318. pimelate transport via diffusion, reversible, periplasmatic
   Pimelate [periplasm] <-> Pimelate [cytoplasm]

319. phosphate transport via ABC system, periplasmatic
   ATP [cytoplasm] + Water [cytoplasm] + hydrogenphosphate [periplasm] -> ADP [cytoplasm] + proton [cytoplasm] + 2 hydrogenphosphate [cytoplasm]

320. PIt6b irreversible, periplasmatic
   proton [periplasm] + hydrogenphosphate [periplasm] -> proton [cytoplasm] + hydrogenphosphate [cytoplasm]

321. PIt7ir, periplasmatic
   3 Sodium [periplasm] + hydrogenphosphate [periplasm] -> 3 Sodium [cytoplasm] + hydrogenphosphate [cytoplasm]

322. hydrogenphosphate diffusion extracellular to periplasm
   hydrogenphosphate [extracellular] <-> hydrogenphosphate [periplasm]

323. (R)-Pantothenate diffusion extracellular to periplasm
   (R)-Pantothenate [extracellular] <-> (R)-Pantothenate [periplasm]

324. Pantothenate sodium symporter, periplasmatic
   Sodium [periplasm] + (R)-Pantothenate [periplasm] -> Sodium [cytoplasm] + (R)-Pantothenate [cytoplasm]

325. propionate diffusion extracellular to periplasm
   Propionate [extracellular] <-> Propionate [periplasm]

326. propionate transport in via proton symport irreversible, periplasmatic
   proton [periplasm] + Propionate [periplasm] -> proton [cytoplasm] + Propionate [cytoplasm]

327. Propionate transport via proton symport reversible, periplasmatic
   proton [cytoplasm] + Propionate [cytoplasm] <-> proton [periplasm] + Propionate [periplasm]

328. Diphosphate export via proton symport, periplasmatic
   proton [cytoplasm] + Diphosphate [cytoplasm] -> proton [periplasm] + Diphosphate [periplasm]

329. Diphosphate diffusion extracellular to periplasm
   Diphosphate [extracellular] <-> Diphosphate [periplasm]

330. Phenylpropanoate diffusion extracellular to periplasm
   Phenylpropanoate [extracellular] <-> Phenylpropanoate [periplasm]

331. 3-phenylpropionate transport via proton symport, reversible, periplasmatic
   proton [periplasm] + Phenylpropanoate [periplasm] <-> proton [cytoplasm] + Phenylpropanoate [cytoplasm]

332. Prontosil diffusion extracellular to periplasm
   Prontosil [extracellular] <-> Prontosil [periplasm]

333. Prontosil transport via proton symport, periplasmatic
   proton [periplasm] + Prontosil [periplasm] <-> proton [cytoplasm] + Prontosil [cytoplasm]

334. L-proline diffusion extracellular to periplasm
   L-proline [extracellular] <-> L-proline [periplasm]

335. Transport of Proline via Pat4, periplasmatic
   L-proline [periplasm] <-> L-proline [cytoplasm]

336. L-proline transport via ABC system, periplasmatic
   ATP [cytoplasm] + Water [cytoplasm] + L-proline [periplasm] -> ADP [cytoplasm] + proton [cytoplasm] + hydrogenphosphate [cytoplasm] + L-proline [cytoplasm]

337. L proline transport in via proton symport, periplasmatic
   proton [periplasm] + L-proline [periplasm] -> proton [cytoplasm] + L-proline [cytoplasm]

338. Na+/Proline-L Symporter, periplasmatic
   Sodium [periplasm] + L-proline [periplasm] -> Sodium [cytoplasm] + L-proline [cytoplasm]

339. Putrescine diffusion extracellular to periplasm
   Putrescine [extracellular] <-> Putrescine [periplasm]

340. Putrescine-ABC transport, periplasmatic, EC 3.6.3.31
   ATP [cytoplasm] + Water [cytoplasm] + Putrescine [periplasm] -> ADP [cytoplasm] + proton [cytoplasm] + hydrogenphosphate [cytoplasm] + Putrescine [cytoplasm]

341. putrescine transport in via proton symport, periplasmatic
   proton [periplasm] + Putrescine [periplasm] -> proton [cytoplasm] + Putrescine [cytoplasm]

342. Pyridoxamine diffusion extracellular to periplasm
   Pyridoxamine [extracellular] <-> Pyridoxamine [periplasm]

343. Pyridoxamine transport via ECF transporter, periplasmatic
   ATP [cytoplasm] + Water [cytoplasm] + Pyridoxamine [periplasm] -> ADP [cytoplasm] + proton [cytoplasm] + hydrogenphosphate [cytoplasm] + Pyridoxamine [cytoplasm]

344. Pyridoxine diffusion extracellular to periplasm
   Pyridoxine [extracellular] <-> Pyridoxine [periplasm]

345. Pyridoxine transport via ECF transporter, periplasmatic
   ATP [cytoplasm] + Water [cytoplasm] + Pyridoxine [periplasm] -> ADP [cytoplasm] + proton [cytoplasm] + hydrogenphosphate [cytoplasm] + Pyridoxine [cytoplasm]

346. Pyridoxal diffusion extracellular to periplasm
   Pyridoxal [extracellular] <-> Pyridoxal [periplasm]

347. Pyridoxal transport via ECF transporter, periplasmatic
   ATP [cytoplasm] + Water [cytoplasm] + Pyridoxal [periplasm] -> ADP [cytoplasm] + proton [cytoplasm] + hydrogenphosphate [cytoplasm] + Pyridoxal [cytoplasm]

348. pyruvate diffusion extracellular to periplasm
   Pyruvate [extracellular] <-> Pyruvate [periplasm]

349. D-ribose diffusion extracellular to periplasm
   D-ribose [extracellular] <-> D-ribose [periplasm]

350. D-ribose transport via ABC system, periplasmatic, EC 3.6.3.17
   ATP [cytoplasm] + Water [cytoplasm] + D-ribose [periplasm] -> ADP [cytoplasm] + proton [cytoplasm] + hydrogenphosphate [cytoplasm] + D-ribose [cytoplasm]

351. D-ribose transport out via ABC system, periplasmatic
   ATP [cytoplasm] + Water [cytoplasm] + D-ribose [cytoplasm] -> ADP [cytoplasm] + proton [cytoplasm] + hydrogenphosphate [cytoplasm] + D-ribose [periplasm]

352. Salicin diffusion extracellular to periplasm
   Salicin [extracellular] <-> Salicin [periplasm]

353. salicin transport via PEP:Pyr PTS, periplasmatic
   Phosphoenolpyruvate [cytoplasm] + Salicin [periplasm] -> Pyruvate [cytoplasm] + Salicin 6-phosphate [cytoplasm]

354. Sulfanilamide diffusion extracellular to periplasm
   Sulfanilamide [extracellular] <-> Sulfanilamide [periplasm]

355. Sulfanilamide transport via proton symport, periplasmatic
   proton [periplasm] + Sulfanilamide [periplasm] <-> proton [cytoplasm] + Sulfanilamide [cytoplasm]

356. D-glucitol diffusion extracellular to periplasm
   D-glucitol [extracellular] <-> D-glucitol [periplasm]

357. D sorbitol transport via PEPPyr PTS, periplasmatic
   Phosphoenolpyruvate [cytoplasm] + D-glucitol [periplasm] -> Pyruvate [cytoplasm] + D-Sorbitol 6-phosphate [cytoplasm]

358. D-serine diffusion extracellular to periplasm
   D-serine [extracellular] <-> D-serine [periplasm]

359. d_Serine transport via proton symport, periplasmatic
   proton [periplasm] + D-serine [periplasm] <-> proton [cytoplasm] + D-serine [cytoplasm]

360. L-serine diffusion extracellular to periplasm
   L-serine [extracellular] <-> L-serine [periplasm]

361. Major Facilitator (Mfs) Tcdb:2.A.18.8.1, periplasmatic
   proton [periplasm] + L-serine [periplasm] -> proton [cytoplasm] + L-serine [cytoplasm]

362. Major Facilitator (Mfs) Tcdb:2.A.1.44.1, periplasmatic
   L-serine [periplasm] <-> L-serine [cytoplasm]

363. sulfate diffusion extracellular to periplasm
   sulfate [extracellular] <-> sulfate [periplasm]

364. sulfate transport in via proton symport, periplasmatic
   proton [periplasm] + sulfate [periplasm] <-> proton [cytoplasm] + sulfate [cytoplasm]

365. sulfate transport via ABC system, periplasmatic, EC 3.6.3.25
   ATP [cytoplasm] + Water [cytoplasm] + sulfate [periplasm] -> ADP [cytoplasm] + proton [cytoplasm] + hydrogenphosphate [cytoplasm] + sulfate [cytoplasm]

366. Spermidine diffusion extracellular to periplasm
   Spermidine [extracellular] <-> Spermidine [periplasm]

367. spermidine transport via ABC system, periplasmatic, EC 3.6.3.31
   ATP [cytoplasm] + Water [cytoplasm] + Spermidine [periplasm] -> ADP [cytoplasm] + proton [cytoplasm] + hydrogenphosphate [cytoplasm] + Spermidine [cytoplasm]

368. Dopamine transport out via proton symport, periplasmatic
   proton [cytoplasm] + Serotonin [cytoplasm] -> proton [periplasm] + Serotonin [periplasm]

369. serotonin(1+) diffusion extracellular to periplasm
   Serotonin [extracellular] <-> Serotonin [periplasm]

370. Sulfasalazine diffusion extracellular to periplasm
   Sulfasalazine [extracellular] <-> Sulfasalazine [periplasm]

371. Sulfasalazine transport via proton symport, periplasmatic
   proton [periplasm] + Sulfasalazine [periplasm] <-> proton [cytoplasm] + Sulfasalazine [cytoplasm]

372. Succinate diffusion extracellular to periplasm
   Succinate [extracellular] <-> Succinate [periplasm]

373. succinate transport via proton symport, periplasmatic
   proton [periplasm] + Succinate [periplasm] <-> proton [cytoplasm] + Succinate [cytoplasm]

374. Sucrose diffusion extracellular to periplasm
   Sucrose [extracellular] <-> Sucrose [periplasm]

375. sucrose transport via PEP:Pyr PTS, periplasmatic
   Phosphoenolpyruvate [cytoplasm] + Sucrose [periplasm] -> Pyruvate [cytoplasm] + Sucrose 6-phosphate [cytoplasm]

376. sulfoacetate diffusion extracellular to periplasm
   sulfoacetate [extracellular] <-> sulfoacetate [periplasm]

377. sulfoacetate transport via ABC system, periplasmatic
   ATP [cytoplasm] + Water [cytoplasm] + sulfoacetate [periplasm] -> ADP [cytoplasm] + proton [cytoplasm] + hydrogenphosphate [cytoplasm] + sulfoacetate [cytoplasm]

378. Sulfapyridine diffusion extracellular to periplasm
   Sulfapyridine [extracellular] <-> Sulfapyridine [periplasm]

379. Sulfapyridine transport via proton symport, periplasmatic
   proton [periplasm] + Sulfapyridine [periplasm] <-> proton [cytoplasm] + Sulfapyridine [cytoplasm]

380. 1,2,4-Triaminobenzene diffusion extracellular to periplasm
   1,2,4-Triaminobenzene [extracellular] <-> 1,2,4-Triaminobenzene [periplasm]

381. 1 2 4-Triaminobenzene transport via proton symport, periplasmatic
   proton [periplasm] + 1,2,4-Triaminobenzene [periplasm] <-> proton [cytoplasm] + 1,2,4-Triaminobenzene [cytoplasm]

382. Taurine diffusion extracellular to periplasm
   Taurine [extracellular] <-> Taurine [periplasm]

383. taurine transport via ABC system, periplasmatic, EC 3.6.3.36
   ATP [cytoplasm] + Water [cytoplasm] + Taurine [periplasm] -> ADP [cytoplasm] + proton [cytoplasm] + hydrogenphosphate [cytoplasm] + Taurine [cytoplasm]

384. Thiamin diffusion extracellular to periplasm
   Thiamin [extracellular] <-> Thiamin [periplasm]

385. thiamine transport via ABC system, periplasmatic
   ATP [cytoplasm] + Water [cytoplasm] + Thiamin [periplasm] -> ADP [cytoplasm] + proton [cytoplasm] + hydrogenphosphate [cytoplasm] + Thiamin [cytoplasm]

386. Thiamine Transport in via Proton Antiport, periplasmatic
   proton [cytoplasm] + Thiamin [periplasm] <-> proton [periplasm] + Thiamin [cytoplasm]

387. Trehalose diffusion extracellular to periplasm
   Trehalose [extracellular] <-> Trehalose [periplasm]

388. trehalose transport via PEP:Pyr PTS, periplasmatic, EC 2.7.1.69
   Phosphoenolpyruvate [cytoplasm] + Trehalose [periplasm] -> Pyruvate [cytoplasm] + alpha,alpha-Trehalose 6-phosphate [cytoplasm]

389. L-tryptophan diffusion extracellular to periplasm
   L-tryptophan [extracellular] <-> L-tryptophan [periplasm]

390. L-tryptophan reversible transport via proton symport, periplasmatic
   proton [periplasm] + L-tryptophan [periplasm] <-> proton [cytoplasm] + L-tryptophan [cytoplasm]

391. Tryptamine transport out via proton symport, periplasmatic
   proton [cytoplasm] + Tryptamine [cytoplasm] -> proton [periplasm] + Tryptamine [periplasm]

392. Tryptamine diffusion extracellular to periplasm
   Tryptamine [extracellular] <-> Tryptamine [periplasm]

393. thiosulfate(2-) diffusion extracellular to periplasm
   thiosulfate(2-) [extracellular] <-> thiosulfate(2-) [periplasm]

394. thiosulfate transport via ABC system, periplasmatic, EC 3.6.3.25
   ATP [cytoplasm] + Water [cytoplasm] + thiosulfate(2-) [periplasm] -> ADP [cytoplasm] + proton [cytoplasm] + hydrogenphosphate [cytoplasm] + thiosulfate(2-) [cytoplasm]

395. tetradecanoate (n-C14:0) diffusion extracellular to periplasm
   tetradecanoate (n-C14:0) [extracellular] <-> tetradecanoate (n-C14:0) [periplasm]

396. Tetradecanoate transport via proton symport, periplasmatic
   proton [periplasm] + tetradecanoate (n-C14:0) [periplasm] -> proton [cytoplasm] + tetradecanoate (n-C14:0) [cytoplasm]

397. L-tyrosine diffusion extracellular to periplasm
   L-tyrosine [extracellular] <-> L-tyrosine [periplasm]

398. L-tyrosine reversible transport via proton symport, periplasmatic
   proton [periplasm] + L-tyrosine [periplasm] <-> proton [cytoplasm] + L-tyrosine [cytoplasm]

399. uracil diffusion extracellular to periplasm
   uracil [extracellular] <-> uracil [periplasm]

400. uracil transport in via proton symport, periplasmatic
   proton [periplasm] + uracil [periplasm] -> proton [cytoplasm] + uracil [cytoplasm]

401. Urea diffusion extracellular to periplasm
   Urea [extracellular] <-> Urea [periplasm]

402. Urea Transport via Facilitate Diffusion, periplasmatic
   Urea [periplasm] <-> Urea [cytoplasm]

403. L-valine diffusion extracellular to periplasm
   L-valine [extracellular] <-> L-valine [periplasm]

404. L-valine transport via ABC system, periplasmatic
   ATP [cytoplasm] + Water [cytoplasm] + L-valine [periplasm] -> ADP [cytoplasm] + proton [cytoplasm] + hydrogenphosphate [cytoplasm] + L-valine [cytoplasm]

405. L-valine reversible transport via proton symport, periplasmatic
   proton [periplasm] + L-valine [periplasm] <-> proton [cytoplasm] + L-valine [cytoplasm]

406. L-Valine Transport in via Sodium Symport, periplasmatic
   Sodium [periplasm] + L-valine [periplasm] -> Sodium [cytoplasm] + L-valine [cytoplasm]

407. Xanthine diffusion extracellular to periplasm
   Xanthine [extracellular] <-> Xanthine [periplasm]

408. xanthine transport in via proton symport, periplasmatic
   proton [periplasm] + Xanthine [periplasm] -> proton [cytoplasm] + Xanthine [cytoplasm]

Subsystem: Transport, periplasmatic